A KEGG organism pathway
Organism: Cinclus cinclus (white-throated dipper) (Eukaryotes > Animals > Birds > Passeriformes)
Genes are placed on KEGG's reference pathway by orthology. The organism may not use every step.
Only part of this genome's gene assignments is listed here. (part 6 of 13)

[Reaction sequence 95]
Step 4: 2-Oxoglutarate + Enzyme N6-(lipoyl)lysine => [Dihydrolipoyllysine-residue succinyltransferase] S-succinyldihydrolipoyllysine. 2-Oxoglutarate + Thiamin diphosphate <=> 3-Carboxy-1-hydroxypropyl-ThPP + CO2 (R00621, EC 1.2.4.2). Catalysed by 2-oxoglutarate dehydrogenase E1 component: OGDHL (134045980), OGDH (134054753). Then: 3-Carboxy-1-hydroxypropyl-ThPP + Enzyme N6-(lipoyl)lysine <=> [Dihydrolipoyllysine-residue succinyltransferase] S-succinyldihydrolipoyllysine + Thiamin diphosphate (R03316, EC 1.2.4.2). Catalysed by 2-oxoglutarate dehydrogenase E1 component: OGDHL, OGDH. Alternatively: 2-Oxoglutarate + Enzyme N6-(lipoyl)lysine <=> [Dihydrolipoyllysine-residue succinyltransferase] S-succinyldihydrolipoyllysine + CO2 (R01700, EC 1.2.4.2). Catalysed by 2-oxoglutarate dehydrogenase E1 component: OGDHL, OGDH.
Step 5: [Dihydrolipoyllysine-residue succinyltransferase] S-succinyldihydrolipoyllysine => Succinyl-CoA + Enzyme N6-(dihydrolipoyl)lysine. Succinyl-CoA + Enzyme N6-(dihydrolipoyl)lysine <=> CoA + [Dihydrolipoyllysine-residue succinyltransferase] S-succinyldihydrolipoyllysine (R02570, EC 2.3.1.61). Catalysed by 2-oxoglutarate dehydrogenase E2 component (dihydrolipoamide succinyltransferase): DLST.
Step 6: Enzyme N6-(dihydrolipoyl)lysine <=> Enzyme N6-(lipoyl)lysine. Reaction R07618 (DLD), as in step 7 of reaction sequence 10.
Step 7: Succinyl-CoA <=> Succinate. GTP + Succinate + CoA <=> GDP + Orthophosphate + Succinyl-CoA (R00432, EC 6.2.1.4). Catalysed by succinyl-CoA synthetase alpha subunit: SUCLG1 (134044190); succinyl-CoA synthetase beta subunit: SUCLA2 (134041246), SUCLG2 (134048701). Alternatively: ITP + Succinate + CoA <=> IDP + Orthophosphate + Succinyl-CoA (R00727, EC 6.2.1.4). Catalysed by succinyl-CoA synthetase alpha subunit: SUCLG1; succinyl-CoA synthetase beta subunit: SUCLA2, SUCLG2.
Step 8: Succinate <=> Fumarate. Quinone + Succinate <=> Hydroquinone + Fumarate (R02164, EC 1.3.5.1). Catalysed by succinate dehydrogenase (ubiquinone) flavoprotein subunit: SDHA (134057784); succinate dehydrogenase (ubiquinone) iron-sulfur subunit: SDHB (134052874); succinate dehydrogenase (ubiquinone) cytochrome b560 subunit: SDHC (134055244).
Step 9: Fumarate <=> (S)-Malate. (S)-Malate <=> Fumarate + H2O (R01082, EC 4.2.1.2). Catalysed by fumarate hydratase, class II: FH (134048430).
Step 10: (S)-Malate <=> Oxaloacetate. (S)-Malate + NAD+ <=> Oxaloacetate + NADH + H+ (R00342, EC 1.1.1.37). Catalysed by malate dehydrogenase: MDH1 (134042291); malate dehydrogenase: MDH2 (134052484).

[Reaction sequence 96 (genes listed for only part of it)]
Step 1: D-Ribulose 1,5-bisphosphate <=> 2-Phosphoglycolate + 3-Phospho-D-glycerate. Reaction R03140.
Step 2: 2-Phosphoglycolate <=> Glycolate. 2-Phosphoglycolate + H2O <=> Glycolate + Orthophosphate (R01334, EC 3.1.3.18). Catalysed by phosphoglycolate phosphatase: PGP (134050624).
Step 3: Glycolate + Oxygen <=> Glyoxylate + Hydrogen peroxide (R00475, EC 1.1.3.15). Catalysed by (S)-2-hydroxy-acid oxidase: HAO1 (134042757), HAO2 (134056397).
Step 4: Hydrogen peroxide => Oxygen. 2 Hydrogen peroxide <=> Oxygen + 2 H2O (R00009, EC 1.11.1.6). Catalysed by catalase: CAT (134044909).
Step 5: From the product of step 3: Glyoxylate + L-Glutamate <=> 2-Oxoglutarate + Glycine. Glycine + 2-Oxoglutarate <=> Glyoxylate + L-Glutamate (R00372, EC 2.6.1.44). Catalysed by alanine-glyoxylate transaminase / (R)-3-amino-2-methylpropionate-pyruvate transaminase: AGXT2 (134056553); alanine-glyoxylate transaminase / serine-glyoxylate transaminase / serine-pyruvate transaminase: AGXT (134047748).
* Alternative to step 5: Glyoxylate <=> Glycine. L-Alanine + Glyoxylate <=> Pyruvate + Glycine (R00369, EC 2.6.1.44). Catalysed by alanine-glyoxylate transaminase / (R)-3-amino-2-methylpropionate-pyruvate transaminase: AGXT2; alanine-glyoxylate transaminase / serine-glyoxylate transaminase / serine-pyruvate transaminase: AGXT.
Step 6: Glycine <=> L-Serine. Reaction R00945 (SHMT1, SHMT2), as in step 1 of reaction sequence 39.
Step 7: L-Serine + Glyoxylate <=> Hydroxypyruvate + Glycine (R00588, EC 2.6.1.45). Catalysed by alanine-glyoxylate transaminase / serine-glyoxylate transaminase / serine-pyruvate transaminase: AGXT.
Step 8: Hydroxypyruvate <=> D-Glycerate. D-Glycerate + NAD+ <=> Hydroxypyruvate + NADH + H+ (R01388, EC 1.1.1.81). Catalysed by glyoxylate/hydroxypyruvate reductase: GRHPR (134056635). Alternatively: D-Glycerate + NADP+ <=> Hydroxypyruvate + NADPH + H+ (R01392, EC 1.1.1.79, 1.1.1.81). Catalysed by glyoxylate/hydroxypyruvate reductase: GRHPR.
Step 9: D-Glycerate <=> 3-Phospho-D-glycerate. Reaction R01514.
Step 10: From the product of step 7: Glycine <=> Ammonia. Reaction R01221 (GLDC, DLD, AMT, GCSH), as in step 4 of reaction sequence 56.

[Reaction sequence 97 (genes listed for only part of it)]
Step 1: GTP <=> Formamidopyrimidine nucleoside triphosphate. Reaction R00428 (GCH1), as in step 1 of reaction sequence 32.
Step 2: Formamidopyrimidine nucleoside triphosphate <=> 2,5-Diaminopyrimidine nucleoside triphosphate. Reaction R05046 (GCH1), as in step 2 of reaction sequence 32.
Step 3: 2,5-Diaminopyrimidine nucleoside triphosphate <=> 2,5-Diamino-6-(5'-triphosphoryl-3',4'-trihydroxy-2'-oxopentyl)-amino-4-oxopyrimidine. Reaction R05048 (GCH1), as in step 3 of reaction sequence 32.
Step 4: 2,5-Diamino-6-(5'-triphosphoryl-3',4'-trihydroxy-2'-oxopentyl)-amino-4-oxopyrimidine <=> 7,8-Dihydroneopterin 3'-triphosphate. Reaction R04639 (GCH1), as in step 4 of reaction sequence 32.
Step 5: 7,8-Dihydroneopterin 3'-triphosphate <=> Dihydroneopterin phosphate. Reaction R04638.
Step 6: Dihydroneopterin phosphate <=> 7,8-Dihydroneopterin. Reaction R04621.
* Alternative to steps 5-6: 7,8-Dihydroneopterin 3'-triphosphate <=> 7,8-Dihydroneopterin. 7,8-Dihydroneopterin 3'-triphosphate + 3 H2O <=> 7,8-Dihydroneopterin + 3 Orthophosphate (R04620, EC 3.1.3.1). Catalysed by alkaline phosphatase: 134047583, 134047937, ALPL (134052909).
Step 7: 7,8-Dihydroneopterin <=> 6-(Hydroxymethyl)-7,8-dihydropterin. Reaction R03504.
Step 8: 6-(Hydroxymethyl)-7,8-dihydropterin <=> 6-Hydroxymethyl-7,8-dihydropterin diphosphate. Reaction R03503.
Step 9: From the product of step 7: 6-(Hydroxymethyl)-7,8-dihydropterin <=> Dihydropteroate. Reaction R03066.
Step 10: From the product of step 8: 6-Hydroxymethyl-7,8-dihydropterin diphosphate <=> Dihydropteroate. Reaction R03067.
Step 11: Dihydropteroate <=> Dihydrofolate. ATP + Dihydropteroate + L-Glutamate <=> ADP + Orthophosphate + Dihydrofolate (R02237, EC 6.3.2.17). Catalysed by folylpolyglutamate synthase: FPGS (134051701).
Step 12: Dihydrofolate <=> Tetrahydrofolate. Tetrahydrofolate + NAD+ <=> Dihydrofolate + NADH + H+ (R00936, EC 1.5.1.3). Catalysed by dihydrofolate reductase: DHFR (134056627). Alternatively: Tetrahydrofolate + NADP+ <=> Dihydrofolate + NADPH + H+ (R00939, EC 1.5.1.3). Catalysed by dihydrofolate reductase: DHFR.

[Reaction sequence 98 (genes listed for only part of it)]
Step 1: 1-Phosphatidyl-D-myo-inositol <=> (GlcNAc)1 (Ino-P)1. UDP-N-acetyl-D-glucosamine + 1-Phosphatidyl-D-myo-inositol <=> UDP + G00143 (R05916, EC 2.4.1.198). Catalysed by phosphatidylinositol N-acetylglucosaminyltransferase subunit A: PIGA (134058056); phosphatidylinositol N-acetylglucosaminyltransferase subunit H: PIGH (134045381); phosphatidylinositol N-acetylglucosaminyltransferase subunit C: PIGC (134046877); phosphatidylinositol N-acetylglucosaminyltransferase subunit Q: PIGQ (134050281); phosphatidylinositol N-acetylglucosaminyltransferase subunit P: PIGP (134058133); dolichol phosphate-mannose biosynthesis regulatory protein: DPM2 (134051634); phosphatidylinositol N-acetylglucosaminyltransferase subunit Y: PIGY (134044582).
Step 2: (GlcNAc)1 (Ino-P)1 <=> (GlcN)1 (Ino-P)1. G00143 + H2O <=> G00144 + Acetate (R05917, EC 3.5.1.89). Catalysed by N-acetylglucosaminylphosphatidylinositol deacetylase: PIGL (134052631).
Step 3: (GlcN)1 (Ino-P)1 <=> (GlcN)1 (Ino(acyl)-P)1. Reaction R05918.
Step 4: (GlcN)1 (Ino(acyl)-P)1 <=> (GlcN)1 (Ino(acyl)-P)1 (Man)1. Dolichyl phosphate D-mannose + G00145 <=> Dolichyl phosphate + G00146 (R05919, EC 2.4.1.-). Catalysed by GPI mannosyltransferase 1 subunit M: PIGM (134041896); GPI mannosyltransferase 1 subunit X: PIGX (134047853).
Step 5: (GlcN)1 (Ino(acyl)-P)1 (Man)1 <=> (GlcN)1 (Ino(acyl)-P)1 (Man)2. G00146 + Dolichyl phosphate D-mannose <=> G13128 + Dolichyl phosphate (R12350, EC 2.4.1.-). Catalysed by GPI mannosyltransferase 2: PIGV (134053778).
Step 6: (GlcN)1 (Ino(acyl)-P)1 (Man)2 <=> (GlcN)1 (Ino(acyl)-P)1 (Man)2 (EtN)1 (P)1. G13128 + Phosphatidylethanolamine <=> G00148 + 1,2-Diacyl-sn-glycerol (R12351, EC 2.7.-.-). Catalysed by GPI ethanolamine phosphate transferase 1: PIGN (134047399).
Step 7: (GlcN)1 (Ino(acyl)-P)1 (Man)2 (EtN)1 (P)1 <=> (GlcN)1 (Ino(acyl)-P)1 (Man)3 (EtN)1 (P)1. Dolichyl phosphate D-mannose + G00148 <=> Dolichyl phosphate + G00149 (R05922, EC 2.4.1.-). Catalysed by GPI mannosyltransferase 3: PIGB (134049360).
Step 8: (GlcN)1 (Ino(acyl)-P)1 (Man)3 (EtN)1 (P)1 <=> (GlcN)1 (Ino(acyl)-P)1 (Man)3 (EtN)2 (P)2. Phosphatidylethanolamine + G00149 <=> 1,2-Diacyl-sn-glycerol + G13044 (R08107, EC 2.7.-.-). Catalysed by GPI ethanolamine phosphate transferase 2/3 subunit F: PIGF (134042667); GPI ethanolamine phosphate transferase 3 subunit O: PIGO (134056254).
Step 9: (GlcN)1 (Ino(acyl)-P)1 (Man)3 (EtN)2 (P)2 <=> (GlcN)1 (Ino(acyl)-P)1 (Man)3 (EtN)3 (P)3. Phosphatidylethanolamine + G13044 <=> 1,2-Diacyl-sn-glycerol + G13152 (R12702, EC 2.7.-.-). Catalysed by GPI ethanolamine phosphate transferase 2/3 subunit F: PIGF; ethanolamine phosphate transferase 2 subunit G: PIGG (134056516).

[Reaction sequence 99 (genes listed for only part of it)]
Step 1: Pregnenolone <=> 17alpha-Hydroxypregnenolone. Reaction R03783 (134046257), as in step 1 of reaction sequence 29.
Step 2: 17alpha-Hydroxypregnenolone <=> 17alpha-Hydroxyprogesterone. 17alpha-Hydroxypregnenolone + NAD+ <=> 17alpha-Hydroxyprogesterone + NADH + H+ (R03327, EC 1.1.1.145, 5.3.3.1). Catalysed by 3beta-hydroxy-Delta5-steroid dehydrogenase / steroid Delta-isomerase: 134056406.
Step 3: 17alpha-Hydroxyprogesterone <=> 5alpha-Pregnan-17alpha-ol-3,20-dione. 5alpha-Pregnan-17alpha-ol-3,20-dione + NADP+ <=> 17alpha-Hydroxyprogesterone + NADPH + H+ (R13215, EC 1.3.1.22). Catalysed by 3-oxo-5-alpha-steroid 4-dehydrogenase 1: SRD5A1.
Step 4: 5alpha-Pregnan-17alpha-ol-3,20-dione <=> 5alpha-Pregnane-3alpha,17alpha-diol-20-one. Reaction R13216 or R13217.
Step 5: 5alpha-Pregnane-3alpha,17alpha-diol-20-one <=> Androsterone. 5alpha-Pregnane-3alpha,17alpha-diol-20-one + [Reduced NADPH---hemoprotein reductase] + Oxygen <=> Androsterone + Acetate + [Oxidized NADPH---hemoprotein reductase] + H2O (R13218, EC 1.14.14.32). Catalysed by steroid 17alpha-monooxygenase / 17alpha-hydroxyprogesterone deacetylase: 134046257.
Step 6: Androsterone <=> Androstan-3alpha,17beta-diol. Androstan-3alpha,17beta-diol + NAD+ <=> Androsterone + NADH + H+ (R13039, EC 1.1.1.-). Catalysed by hydroxysteroid 17beta dehydrogenase 11: 134044621. Alternatively: Androsterone + NADPH + H+ <=> Androstan-3alpha,17beta-diol + NADP+ (R13219, EC 1.1.1.64). Catalysed by testosterone 17beta-dehydrogenase (NADP+): HSD17B3.
Step 7: Androstan-3alpha,17beta-diol <=> Dihydrotestosterone. Androstan-3alpha,17beta-diol + NAD+ <=> Dihydrotestosterone + NADH + H+ (R04330, EC 1.1.1.-). Catalysed by 11-cis-retinol dehydrogenase / 3alpha-hydroxysteroid dehydrogenase: RDH5 (134054940).

[Reaction sequence 100]
Step 1: L-Glutamine <=> Carbamoyl phosphate. 2 ATP + L-Glutamine + HCO3- + H2O <=> 2 ADP + Orthophosphate + L-Glutamate + Carbamoyl phosphate (R00575, EC 6.3.5.5). Catalysed by carbamoyl-phosphate synthase / aspartate carbamoyltransferase / dihydroorotase: CAD (134041517).
Step 2: Carbamoyl phosphate <=> N-Carbamoyl-L-aspartate. Carbamoyl phosphate + L-Aspartate <=> Orthophosphate + N-Carbamoyl-L-aspartate (R01397, EC 2.1.3.2). Catalysed by carbamoyl-phosphate synthase / aspartate carbamoyltransferase / dihydroorotase: CAD.
Step 3: N-Carbamoyl-L-aspartate <=> (S)-Dihydroorotate. (S)-Dihydroorotate + H2O <=> N-Carbamoyl-L-aspartate (R01993, EC 3.5.2.3). Catalysed by carbamoyl-phosphate synthase / aspartate carbamoyltransferase / dihydroorotase: CAD.
Step 4: (S)-Dihydroorotate <=> Orotate. (S)-Dihydroorotate + Quinone <=> Orotate + Hydroquinone (R01868, EC 1.3.5.2). Catalysed by dihydroorotate dehydrogenase: DHODH (134048294).
Step 5: Orotate + 5-Phospho-alpha-D-ribose 1-diphosphate <=> Orotidine 5'-phosphate. Orotidine 5'-phosphate + Diphosphate <=> Orotate + 5-Phospho-alpha-D-ribose 1-diphosphate (R01870, EC 2.4.2.10). Catalysed by uridine monophosphate synthetase: UMPS (134047387).
Step 6: Orotidine 5'-phosphate <=> UMP. Orotidine 5'-phosphate <=> UMP + CO2 (R00965, EC 4.1.1.23). Catalysed by uridine monophosphate synthetase: UMPS.

[Reaction sequence 101 (genes listed for only part of it)]
Step 1: Propanoyl-CoA <=> Propenoyl-CoA. Electron-transferring flavoprotein + Propanoyl-CoA <=> Reduced electron-transferring flavoprotein + Propenoyl-CoA (R04432, EC 1.3.8.1). Catalysed by butyryl-CoA dehydrogenase: ACADS. Alternatively: Propanoyl-CoA + Oxygen <=> Propenoyl-CoA + Hydrogen peroxide (R12356, EC 1.3.3.6). Catalysed by acyl-CoA oxidase: ACOX3, ACOX1.
Step 2: Propenoyl-CoA <=> 3-Hydroxypropionyl-CoA. 3-Hydroxypropionyl-CoA <=> Propenoyl-CoA + H2O (R03045, EC 4.2.1.17). Catalysed by enoyl-CoA hydratase: ECHS1; enoyl-CoA hydratase / 3-hydroxyacyl-CoA dehydrogenase / 3,2-trans-enoyl-CoA isomerase: EHHADH; enoyl-CoA hydratase / long-chain 3-hydroxyacyl-CoA dehydrogenase: HADHA.
Step 3: 3-Hydroxypropionyl-CoA <=> 3-Hydroxypropanoate. 3-Hydroxypropanoate + CoA <=> 3-Hydroxypropionyl-CoA + H2O (R03158, EC 3.1.2.4). Catalysed by 3-hydroxyisobutyryl-CoA hydrolase: HIBCH (134052329).
Step 4: 3-Hydroxypropanoate <=> 3-Oxopropanoate. Reaction R01608.
Step 5: 3-Oxopropanoate <=> Acetyl-CoA. 3-Oxopropanoate + CoA + NAD+ <=> Acetyl-CoA + CO2 + NADH + H+ (R00705, EC 1.2.1.18, 1.2.1.27). Catalysed by malonate-semialdehyde dehydrogenase (acetylating) / methylmalonate-semialdehyde dehydrogenase: ALDH6A1 (134045126). Alternatively: 3-Oxopropanoate + CoA + NADP+ <=> Acetyl-CoA + CO2 + NADPH + H+ (R00706, EC 1.2.1.18). Catalysed by malonate-semialdehyde dehydrogenase (acetylating) / methylmalonate-semialdehyde dehydrogenase: ALDH6A1.

[Reaction sequence 102 (genes listed for only part of it)]
Step 1: L-Glutamyl-tRNA(Glu) <=> (S)-4-Amino-5-oxopentanoate. Reaction R04109.
Step 2: (S)-4-Amino-5-oxopentanoate <=> 5-Aminolevulinate. Reaction R02272.
Step 3: 5-Aminolevulinate <=> Porphobilinogen. Reaction R00036 (ALAD), as in step 2 of reaction sequence 21.
Step 4: Porphobilinogen <=> Hydroxymethylbilane. Reaction R00084 (134053544, 134057556), as in step 3 of reaction sequence 21.
Step 5: Hydroxymethylbilane <=> Uroporphyrinogen III. Reaction R03165 (UROS), as in step 4 of reaction sequence 21.
Step 6: Uroporphyrinogen III <=> Coproporphyrinogen III. Reaction R03197 (UROD), as in step 5 of reaction sequence 21.
Step 7: Coproporphyrinogen III <=> Coproporphyrin III. Coproporphyrinogen III + 3 Oxygen <=> Coproporphyrin III + 3 Hydrogen peroxide (R04178, EC 1.3.3.15). Catalysed by protoporphyrinogen/coproporphyrinogen III oxidase: PPOX.
Step 8: Coproporphyrin III <=> Fe-coproporphyrin III. Fe-coproporphyrin III + 2 H+ <=> Coproporphyrin III + Fe2+ (R11329, EC 4.99.1.9). Catalysed by protoporphyrin/coproporphyrin ferrochelatase: FECH.
Step 9: Fe-coproporphyrin III <=> Heme. Reaction R11522.

[Reaction sequence 103 (genes listed for only part of it)]
Step 1: [Protein]-L-serine + UDP-N-acetyl-D-galactosamine <=> Tn antigen. UDP-N-acetyl-D-galactosamine + [Protein]-L-serine <=> UDP + Tn antigen (R05907, EC 2.4.1.41). Catalysed by polypeptide N-acetylgalactosaminyltransferase: GALNT2 (134042061), GALNT14 (134042208), GALNT4 (134043573), GALNTL6 (134043982), GALNT7 (134044400), GALNT11 (134044465), GALNT18 (134044920), GALNT16 (134044928), GALNT15 (134045963), GALNT5 (134047106), GALNT13 (134047148), GALNT3 (134047179), GALNT10 (134049532), GALNT9 (134051008), GALNT17 (134052506), GALNT6 (134054985), GALNT12 (134055167), GALNT1 (134056910).
Step 2: Tn antigen <=> Thomsen-Friedenreich antigen. UDP-D-galactose + Tn antigen <=> UDP + Thomsen-Friedenreich antigen (R05908, EC 2.4.1.122). Catalysed by glycoprotein-N-acetylgalactosamine 3-beta-galactosyltransferase: C1GALT1 (134053144), 134054830; C1GALT1-specific chaperone 1: C1GALT1C1 (134050081).
Step 3: Thomsen-Friedenreich antigen <=> (Gal)1 (GalNAc)1 (GlcNAc)1 (Ser/Thr)1. UDP-N-acetyl-D-glucosamine + Thomsen-Friedenreich antigen <=> UDP + G00025 (R05912, EC 2.4.1.102). Catalysed by beta-1,3-galactosyl-O-glycosyl-glycoprotein beta-1,6-N-acetylglucosaminyltransferase: GCNT1 (134056713); N-acetylglucosaminyltransferase 3, mucin type: GCNT3 (134049189); beta-1,6-N-acetylglucosaminyltransferase 4: GCNT4 (134056280).
Step 4: From the product of step 1: Tn antigen <=> (GalNAc)1 (GlcNAc)1 (Ser/Thr)1. Reaction R05909.
Step 5: (GalNAc)1 (GlcNAc)1 (Ser/Thr)1 <=> (GalNAc)1 (GlcNAc)2 (Ser/Thr)1. UDP-N-acetyl-D-glucosamine + G00028 <=> UDP + G00029 (R05915, EC 2.4.1.148). Catalysed by N-acetylglucosaminyltransferase 3, mucin type: GCNT3.
Step 6: From the product of step 1: Tn antigen <=> (GalNAc)1 (GlcNAc)1 (Ser/Thr)1. UDP-N-acetyl-D-glucosamine + Tn antigen <=> UDP + G00031 (R05910, EC 2.4.1.102). Catalysed by beta-1,3-galactosyl-O-glycosyl-glycoprotein beta-1,6-N-acetylglucosaminyltransferase: GCNT1.

[Reaction sequence 104 (genes listed for only part of it)]
Step 1: L-Aspartate <=> Iminoaspartate. L-Aspartate + NAD+ <=> Iminoaspartate + NADH + H+ (R07410, EC 1.4.1.21). Catalysed by aspartate dehydrogenase: ASPDH (134056064). Alternatively: L-Aspartate + NADP+ <=> Iminoaspartate + NADPH + H+ (R07407, EC 1.4.1.21). Catalysed by aspartate dehydrogenase: ASPDH.
Step 2: Iminoaspartate <=> Quinolinate. Reaction R04292.
Step 3: Quinolinate <=> Nicotinate D-ribonucleotide. Reaction R03348 (QPRT), as in step 7 of reaction sequence 23.
Step 4: Nicotinate D-ribonucleotide <=> Deamino-NAD+. Reaction R03005 (NMNAT2, NMNAT3, NMNAT1), as in step 8 of reaction sequence 23.
Step 5: Deamino-NAD+ <=> NAD+. Reaction R00257 (NADSYN1), as in step 9 of reaction sequence 23.

[Reaction sequence 105]
Step 1: Octanoyl-[acp] <=> [Lipoyl-carrier protein E2]-N6-octanoyl-L-lysine. Octanoyl-[acp] + Lipoyl-carrier protein E2 <=> [Lipoyl-carrier protein E2]-N6-octanoyl-L-lysine + Acyl-carrier protein (R12427, EC 2.3.1.181). Catalysed by lipoyltransferase 1: LIPT1.
Step 2: [Lipoyl-carrier protein E2]-N6-octanoyl-L-lysine <=> Enzyme N6-(dihydrolipoyl)lysine. [Lipoyl-carrier protein E2]-N6-octanoyl-L-lysine + [Fe-S] cluster scaffold protein carrying a [4Fe-4S]2+ cluster + 2 S-Adenosyl-L-methionine + 2 Reduced [2Fe-2S] ferredoxin + 8 H+ <=> Enzyme N6-(dihydrolipoyl)lysine + [Fe-S] cluster scaffold protein + 2 Hydrogen sulfide + 4 Fe2+ + 2 L-Methionine + 2 5'-Deoxyadenosine + 2 Oxidized [2Fe-2S] ferredoxin (R12423, EC 2.8.1.8). Catalysed by lipoyl synthase: LIAS.
Step 3: From the substrate of step 1: Octanoyl-[acp] <=> [Glycine cleavage system H]-N6-octanoyl-L-lysine. Reaction R12428 (LIPT2), as in step 1 of reaction sequence 81.
Step 4: [Glycine cleavage system H]-N6-octanoyl-L-lysine <=> Dihydrolipoylprotein. Reaction R12424 (LIAS), as in step 2 of reaction sequence 81.

[Reaction sequence 106 (genes listed for only part of it)]
Step 1: Betaine <=> N,N-Dimethylglycine. Reaction R13016.
Step 2: N,N-Dimethylglycine <=> Sarcosine. Reaction R01565 (DMGDH), as in step 2 of reaction sequence 82.
Step 3: Sarcosine <=> Glycine. Sarcosine + H2O + Oxygen <=> Glycine + Formaldehyde + Hydrogen peroxide (R00610, EC 1.5.3.1). Catalysed by sarcosine oxidase / L-pipecolate oxidase: PIPOX (134052622).
Step 4: Glycine <=> L-Serine. Reaction R00945 (SHMT1, SHMT2), as in step 1 of reaction sequence 39.
Step 5: L-Serine <=> Pyruvate. L-Serine <=> Pyruvate + Ammonia (R00220, EC 4.3.1.17, 4.3.1.19). Catalysed by threonine dehydratase: 134046353; L-serine/L-threonine ammonia-lyase: SDSL (134050937).

[Reaction sequence 107 (genes listed for only part of it)]
Step 1: Progesterone <=> 11-Deoxycorticosterone. Progesterone + [Reduced NADPH---hemoprotein reductase] + Oxygen <=> 11-Deoxycorticosterone + [Oxidized NADPH---hemoprotein reductase] + H2O (R02213, EC 1.14.14.16). Catalysed by steroid 21-monooxygenase: 134054580.
Step 2: 11-Deoxycorticosterone <=> Corticosterone. 11-Deoxycorticosterone + 2 Reduced ferredoxin + Oxygen + 2 H+ <=> Corticosterone + 2 Oxidized ferredoxin + H2O (R03851, EC 1.14.15.4). Catalysed by steroid 11beta-monooxygenase: 134057549.
Step 3: Corticosterone <=> 18-Hydroxycorticosterone. Reaction R03262.
Step 4: 18-Hydroxycorticosterone <=> Aldosterone. Reaction R03263.

[Reaction sequence 108 (genes listed for only part of it)]
Step 1: Cholic acid <=> Choloyl-CoA. Reaction R02794.
Step 2: Choloyl-CoA <=> Taurocholate. Choloyl-CoA + Taurine <=> CoA + Taurocholate (R03720, EC 2.3.1.65). Catalysed by bile acid-CoA:amino acid N-acyltransferase: 134045024.
Step 3: From the product of step 1: Choloyl-CoA <=> Glycocholate. Choloyl-CoA + Glycine <=> CoA + Glycocholate (R03718, EC 2.3.1.65). Catalysed by bile acid-CoA:amino acid N-acyltransferase: 134045024.

[Reaction sequence 109 (genes listed for only part of it)]
Step 1: Phosphatidate <=> CDP-diacylglycerol. CTP + Phosphatidate <=> Diphosphate + CDP-diacylglycerol (R01799, EC 2.7.7.41). Catalysed by phosphatidate cytidylyltransferase: CDS1 (134044606), CDS2 (134054727).
Step 2: CDP-diacylglycerol <=> Phosphatidylserine. Reaction R01800.
Step 3: Phosphatidylserine <=> Phosphatidylethanolamine. Phosphatidylserine <=> Phosphatidylethanolamine + CO2 (R02055, EC 4.1.1.65). Catalysed by phosphatidylserine decarboxylase: PISD (134051150).

[Further reactions]
* Obtusifoliol <=> 4alpha-Methyl-5alpha-ergosta-8,14,24(28)-trien-3beta-ol. Obtusifoliol + 3 [Reduced NADPH---hemoprotein reductase] + 3 Oxygen <=> 4alpha-Methyl-5alpha-ergosta-8,14,24(28)-trien-3beta-ol + Formate + 3 [Oxidized NADPH---hemoprotein reductase] + 4 H2O (R05731, EC 1.14.14.154). Catalysed by sterol 14alpha-demethylase: 134045200.
* 4alpha-Methyl-5alpha-ergosta-8,14,24(28)-trien-3beta-ol <=> 4alpha-Methylfecosterol. 4alpha-Methyl-5alpha-ergosta-8,14,24(28)-trien-3beta-ol + NADPH + H+ <=> 4alpha-Methylfecosterol + NADP+ (R07483, EC 1.3.1.70). Catalysed by Delta14-sterol reductase: TM7SF2.
* 4alpha-Methylfecosterol <=> 24-Methylenelophenol (R07484, EC 5.3.3.5). Catalysed by cholestenol Delta-isomerase: EBP.
* Delta7-Avenasterol <=> 5-Dehydroavenasterol. Delta7-Avenasterol + 2 Ferrocytochrome b5 + Oxygen + 2 H+ <=> 5-Dehydroavenasterol + 2 Ferricytochrome b5 + 2 H2O (R07486, EC 1.14.19.20). Catalysed by Delta7-sterol 5-desaturase: SC5D.
* 5-Dehydroavenasterol <=> Isofucosterol (R07487, EC 1.3.1.21). Catalysed by 7-dehydrocholesterol reductase: DHCR7.
* Isofucosterol <=> beta-Sitosterol. Isofucosterol + NADPH + H+ <=> beta-Sitosterol + NADP+ (R07488, EC 1.3.1.-). Catalysed by Delta24-sterol reductase: DHCR24.
* Episterol <=> 5-Dehydroepisterol. Episterol + 2 Ferrocytochrome b5 + Oxygen + 2 H+ <=> 5-Dehydroepisterol + 2 Ferricytochrome b5 + 2 H2O (R07491, EC 1.14.19.20). Catalysed by Delta7-sterol 5-desaturase: SC5D.
* 5-Dehydroepisterol <=> 24-Methylenecholesterol (R07492, EC 1.3.1.21). Catalysed by 7-dehydrocholesterol reductase: DHCR7.
* 24-Methylenecholesterol <=> Campesterol. 24-Methylenecholesterol + NADPH + H+ <=> Campesterol + NADP+ (R07493, EC 1.3.1.-). Catalysed by Delta24-sterol reductase: DHCR24.
* (3S)-Citramalyl-CoA <=> Acetyl-CoA + Pyruvate (R00237, EC 4.1.3.25). Catalysed by (S)-citramalyl-CoA lyase: CLYBL (134057893).
* OPC8-CoA <=> trans-2-Enoyl-OPC8-CoA. OPC8-CoA + FAD <=> trans-2-Enoyl-OPC8-CoA + FADH2 (R07888, EC 1.3.3.6). Catalysed by acyl-CoA oxidase: ACOX3, ACOX1.
* 3-Oxo-OPC8-CoA <=> OPC6-CoA. OPC6-CoA + Acetyl-CoA <=> CoA + 3-Oxo-OPC8-CoA (R07891, EC 2.3.1.16). Catalysed by acetyl-CoA acyltransferase 1: ACAA1.
* OPC6-CoA <=> trans-2-Enoyl-OPC6-CoA. OPC6-CoA + FAD <=> trans-2-Enoyl-OPC6-CoA + FADH2 (R07892, EC 1.3.3.6). Catalysed by acyl-CoA oxidase: ACOX3, ACOX1.
* 3-Oxo-OPC6-CoA <=> OPC4-CoA. OPC4-CoA + Acetyl-CoA <=> CoA + 3-Oxo-OPC6-CoA (R07895, EC 2.3.1.16). Catalysed by acetyl-CoA acyltransferase 1: ACAA1.
* OPC4-CoA <=> trans-2-Enoyl-OPC4-CoA. OPC4-CoA + FAD <=> trans-2-Enoyl-OPC4-CoA + FADH2 (R07896, EC 1.3.3.6). Catalysed by acyl-CoA oxidase: ACOX3, ACOX1.
* 3-Oxo-OPC4-CoA <=> (+)-7-Isojasmonic acid CoA. (+)-7-Isojasmonic acid CoA + Acetyl-CoA <=> CoA + 3-Oxo-OPC4-CoA (R07899, EC 2.3.1.16). Catalysed by acetyl-CoA acyltransferase 1: ACAA1.
* Citrate <=> Acetyl-CoA. ATP + Citrate + CoA <=> ADP + Orthophosphate + Acetyl-CoA + Oxaloacetate (R00352, EC 2.3.3.8). Catalysed by ATP citrate (pro-S)-lyase: ACLY (134053051).
* (2S)-Ethylmalonyl-CoA <=> (2R)-Ethylmalonyl-CoA (R09979, EC 5.1.99.1). Catalysed by methylmalonyl-CoA/ethylmalonyl-CoA epimerase: MCEE.
* 2-Oxoglutarate <=> L-Glutamate. L-Glutamate + NADP+ + H2O <=> 2-Oxoglutarate + Ammonia + NADPH + H+ (R00248, EC 1.4.1.3). Catalysed by glutamate dehydrogenase (NAD(P)+): GLUD1 (134045960).
* D-Erythrose 4-phosphate + Glycerone phosphate <=> Sedoheptulose 1,7-bisphosphate. Sedoheptulose 1,7-bisphosphate <=> Glycerone phosphate + D-Erythrose 4-phosphate (R01829, EC 4.1.2.13). Catalysed by fructose-bisphosphate aldolase, class I: ALDOC, 134056501.
* 3-Methyl-2-oxobutanoic acid <=> L-Valine. L-Valine + 2-Oxoglutarate <=> 3-Methyl-2-oxobutanoic acid + L-Glutamate (R01214, EC 2.6.1.42). Catalysed by branched-chain amino acid aminotransferase: BCAT1, 134056040.
* (S)-3-Methyl-2-oxopentanoic acid <=> L-Isoleucine. L-Isoleucine + 2-Oxoglutarate <=> (S)-3-Methyl-2-oxopentanoic acid + L-Glutamate (R02199, EC 2.6.1.42). Catalysed by branched-chain amino acid aminotransferase: BCAT1, 134056040.
* D-Glycerate <=> 2-Phospho-D-glycerate. D-Glycerate + ATP <=> 2-Phospho-D-glycerate + ADP (R08572, EC 2.7.1.165). Catalysed by glycerate 2-kinase: GLYCTK (134048689).
* L-Glutamate <=> L-Glutamyl-tRNA(Glu). tRNA(Glu) + L-Glutamate + ATP <=> L-Glutamyl-tRNA(Glu) + Diphosphate + AMP (R05578, EC 6.1.1.17). Catalysed by glutamyl-tRNA synthetase: EARS2 (134050529); bifunctional glutamyl/prolyl-tRNA synthetase: EPRS1 (134042696).
* Malonyl-[acp] methyl ester <=> 3-Ketoglutaryl-[acp] methyl ester. Malonyl-[acp] methyl ester + Malonyl-[acyl-carrier protein] <=> 3-Ketoglutaryl-[acp] methyl ester + CO2 + Acyl-carrier protein (R10115, EC 2.3.1.179). Catalysed by 3-oxoacyl-[acyl-carrier-protein] synthase II: OXSM.
* Glutaryl-[acp] methyl ester <=> 3-Ketopimeloyl-[acp] methyl ester. Glutaryl-[acp] methyl ester + Malonyl-[acyl-carrier protein] <=> 3-Ketopimeloyl-[acp] methyl ester + CO2 + Acyl-carrier protein (R10119, EC 2.3.1.179). Catalysed by 3-oxoacyl-[acyl-carrier-protein] synthase II: OXSM.
* alpha-D-Sedoheptulopyranose 7-phosphate <=> 2-epi-5-epi-Valiolone. alpha-D-Sedoheptulopyranose 7-phosphate <=> 2-epi-5-epi-Valiolone + Orthophosphate (R10937, EC 4.2.3.152). Catalysed by 2-epi-5-epi-valiolone synthase: 134048869.
* Dodecanoyl-[acyl-carrier protein] <=> Dodecanoic acid. Dodecanoyl-[acyl-carrier protein] + H2O <=> Acyl-carrier protein + Dodecanoic acid (R04014, EC 3.1.2.21). Catalysed by medium-chain acyl-[acyl-carrier-protein] hydrolase: OLAH (134045074).
* Uridine <=> alpha-D-Ribose 1-phosphate. Uridine + Orthophosphate <=> Uracil + alpha-D-Ribose 1-phosphate (R01876, EC 2.4.2.3). Catalysed by uridine phosphorylase: UPP2 (134047107), UPP1 (134048273).
* Riboflavin <=> FMN. ATP + Riboflavin <=> ADP + FMN (R00549, EC 2.7.1.26). Catalysed by riboflavin kinase: RFK (134056279).
* FMN <=> FAD. ATP + FMN <=> Diphosphate + FAD (R00161, EC 2.7.7.2). Catalysed by FAD synthetase: FLAD1 (134055194).
* L-Cystathionine <=> L-Homocysteine. L-Cystathionine + H2O <=> L-Homocysteine + Ammonia + Pyruvate (R01286, EC 4.4.1.13). Catalysed by kynurenine---oxoglutarate transaminase / cysteine-S-conjugate beta-lyase / glutamine---phenylpyruvate transaminase: KYAT3 (134047004), KYAT1 (134051858).
* L-Homocysteine <=> L-Methionine. 5-Methyltetrahydrofolate + L-Homocysteine <=> Tetrahydrofolate + L-Methionine (R00946, EC 2.1.1.13). Catalysed by 5-methyltetrahydrofolate--homocysteine methyltransferase: MTR (134041927).
* Cob(II)yrinate a,c diamide <=> Adenosyl cobyrinate a,c diamide. 2 ATP + 2 Cob(II)yrinate a,c diamide + [Reduced NADPH---hemoprotein reductase] <=> 2 Triphosphate + 2 Adenosyl cobyrinate a,c diamide + [Oxidized NADPH---hemoprotein reductase] (R12184, EC 2.5.1.17). Catalysed by cob(I)alamin adenosyltransferase: MMAB (134051081).
* 5-Carboxy-2-pentenoyl-CoA <=> (3S)-3-Hydroxyadipyl-CoA. 5-Carboxy-2-pentenoyl-CoA + H2O <=> (3S)-3-Hydroxyadipyl-CoA (R06942, EC 4.2.1.17). Catalysed by enoyl-CoA hydratase: ECHS1; enoyl-CoA hydratase / 3-hydroxyacyl-CoA dehydrogenase / 3,2-trans-enoyl-CoA isomerase: EHHADH; enoyl-CoA hydratase / long-chain 3-hydroxyacyl-CoA dehydrogenase: HADHA.
* (3S)-3-Hydroxyadipyl-CoA <=> 3-Oxoadipyl-CoA. (3S)-3-Hydroxyadipyl-CoA + NAD+ <=> 3-Oxoadipyl-CoA + NADH + H+ (R06941, EC 1.1.1.35). Catalysed by 3-hydroxyacyl-CoA dehydrogenase: HADH; enoyl-CoA hydratase / 3-hydroxyacyl-CoA dehydrogenase / 3,2-trans-enoyl-CoA isomerase: EHHADH.
* D-Fructose 6-phosphate <=> D-Mannose 6-phosphate. D-Mannose 6-phosphate <=> D-Fructose 6-phosphate (R00772, EC 5.3.1.8). Catalysed by mannose-6-phosphate isomerase: MPI (134049107).

Name of this pathway: Metabolic pathways - Cinclus cinclus (white-throated dipper)
KEGG pathway ccic01100
